# Metabolic pathways - Mesitornis unicolor (brown roatelo) (part 6 of 12)
KEGG pathway mui01100
Organism: Mesitornis unicolor (brown roatelo) (Eukaryotes > Animals > Birds > other Neoaves)
The steps and any description are KEGG's general ones. This genome's genes are matched to them by orthology.

## Glycosaminoglycan biosynthesis, linkage tetrasaccharide (module M00057, partly present)
(3) (Gal)1 (Xyl)1 (Ser)1 <=> (Gal)2 (Xyl)1 (Ser)1. UDP-D-galactose + G00155 <=> UDP + G00156 (R05927, EC 2.4.1.134). Catalysed by galactosylxylosylprotein 3-beta-galactosyltransferase: B3GALT6 (104534116).
(4) (Gal)2 (Xyl)1 (Ser)1 <=> (Gal)2 (GlcA)1 (Xyl)1 (Ser)1. Reaction R05928. No gene is listed for this step.

## Glycogen biosynthesis, glucose-1P => glycogen/starch (module M00854, partly present)
(1) D-Glucose 1-phosphate <=> UDP-glucose. Reaction R00289 (UGP2), as in step 1 of module M00129.
(2) UDP-glucose <=> Amylose. UDP-glucose + Amylose <=> UDP + Amylose (R00292, EC 2.4.1.11, 2.4.1.242). Catalysed by glycogenin: 104538184, GYG1 (104539442).
(3) From the substrate of step 1: D-Glucose 1-phosphate <=> ADP-glucose. Reaction R00948. No gene is listed for this step.
(4) ADP-glucose <=> Amylose. Reaction R02421. No gene is listed for this step.
(5) Amylose <=> Starch (R02110, EC 2.4.1.18). Catalysed by 1,4-alpha-glucan branching enzyme: GBE1 (104534741).

## Lipoic acid biosynthesis, plants and bacteria, octanoyl-ACP => dihydrolipoyl-E2/H (module M00881, partly present)
(1) Octanoyl-[acp] <=> [Lipoyl-carrier protein E2]-N6-octanoyl-L-lysine. Octanoyl-[acp] + Lipoyl-carrier protein E2 <=> [Lipoyl-carrier protein E2]-N6-octanoyl-L-lysine + Acyl-carrier protein (R12427, EC 2.3.1.181). Catalysed by lipoyltransferase 1: LIPT1 (104547340).
(2) [Lipoyl-carrier protein E2]-N6-octanoyl-L-lysine <=> Enzyme N6-(dihydrolipoyl)lysine. [Lipoyl-carrier protein E2]-N6-octanoyl-L-lysine + [Fe-S] cluster scaffold protein carrying a [4Fe-4S]2+ cluster + 2 S-Adenosyl-L-methionine + 2 Reduced [2Fe-2S] ferredoxin + 8 H+ <=> Enzyme N6-(dihydrolipoyl)lysine + [Fe-S] cluster scaffold protein + 2 Hydrogen sulfide + 4 Fe2+ + 2 L-Methionine + 2 5'-Deoxyadenosine + 2 Oxidized [2Fe-2S] ferredoxin (R12423, EC 2.8.1.8). Catalysed by lipoyl synthase: 104533871.
(3) From the substrate of step 1: Octanoyl-[acp] <=> [Glycine cleavage system H]-N6-octanoyl-L-lysine. Reaction R12428. No gene is listed for this step.
(4) [Glycine cleavage system H]-N6-octanoyl-L-lysine <=> Dihydrolipoylprotein. [Glycine cleavage system H]-N6-octanoyl-L-lysine + [Fe-S] cluster scaffold protein carrying a [4Fe-4S]2+ cluster + 2 S-Adenosyl-L-methionine + 2 Reduced [2Fe-2S] ferredoxin + 8 H+ <=> Dihydrolipoylprotein + [Fe-S] cluster scaffold protein + 2 Hydrogen sulfide + 4 Fe2+ + 2 L-Methionine + 2 5'-Deoxyadenosine + 2 Oxidized [2Fe-2S] ferredoxin (R12424, EC 2.8.1.8). Catalysed by lipoyl synthase: 104533871.

## Molybdenum cofactor biosynthesis, GTP => molybdenum cofactor (module M00880, partly present)
(1) GTP <=> (8S)-3',8-Cyclo-7,8-dihydroguanosine 5'-triphosphate. GTP + S-Adenosyl-L-methionine + Reduced acceptor <=> (8S)-3',8-Cyclo-7,8-dihydroguanosine 5'-triphosphate + 5'-Deoxyadenosine + L-Methionine + Acceptor (R09394, EC 4.1.99.22). Catalysed by GTP 3',8-cyclase / cyclic pyranopterin monophosphate synthase: MOCS1 (104540049).
(2) (8S)-3',8-Cyclo-7,8-dihydroguanosine 5'-triphosphate <=> Precursor Z. (8S)-3',8-Cyclo-7,8-dihydroguanosine 5'-triphosphate + H2O <=> Precursor Z + Diphosphate (R11372, EC 4.6.1.17). Catalysed by GTP 3',8-cyclase / cyclic pyranopterin monophosphate synthase: MOCS1.
(3) Precursor Z <=> Molybdopterin. Precursor Z + 2 Thiocarboxy-[sulfur-carrier protein] <=> Molybdopterin + 2 Sulfur-carrier protein (R09395, EC 2.8.1.12). Catalysed by molybdopterin synthase catalytic subunit: MOCS2 (104540570).
(4) Molybdopterin <=> Adenylated molybdopterin. Reaction R09726. No gene is listed for this step.
(5) Adenylated molybdopterin <=> Molybdoenzyme molybdenum cofactor. Reaction R09735. No gene is listed for this step.

## GPI-anchor remodeling (module M00983, partly present)
(1) C22970 <=> C22971. C22970 + H2O <=> C22971 + Hexadecanoic acid (R13398, EC 3.-.-.-). Catalysed by GPI inositol-deacylase: PGAP1 (104533317).
(2) C22971 <=> C22963. C22971 + H2O <=> C22963 + Ethanolamine phosphate (R13399, EC 3.1.-.-). Catalysed by ethanolamine phosphate phosphodiesterase: MPPE1 (104547122).
(3) C22963 <=> C22964. Reaction R13394. No gene is listed for this step.
(4) C22964 <=> C22965. C22964 + Stearoyl-CoA <=> C22965 + CoA (R13396, EC 2.3.1.-). Catalysed by post-GPI attachment to proteins factor 2: 104544816.

## Creatine pathway (module M00047, partly present)
(1) L-Arginine <=> Guanidinoacetate. L-Arginine + Glycine <=> L-Ornithine + Guanidinoacetate (R00565, EC 2.1.4.1). Catalysed by glycine amidinotransferase: GATM (104544216).
(2) Guanidinoacetate <=> Creatine. Reaction R01883. No gene is listed for this step.
(3) Creatine <=> Phosphocreatine. ATP + Creatine <=> ADP + Phosphocreatine (R01881, EC 2.7.3.2). Catalysed by creatine kinase: 104534945, CKB (104546236).
(4) Phosphocreatine <=> Creatinine. Phosphocreatine <=> Creatinine + Orthophosphate (R07420). Non-enzymatic.

## Phosphatidylethanolamine (PE) biosynthesis, ethanolamine => PE (module M00092, partly present)
(1) Ethanolamine <=> Ethanolamine phosphate. ATP + Ethanolamine <=> ADP + Ethanolamine phosphate (R01468, EC 2.7.1.82). Catalysed by ethanolamine kinase: ETNK1 (104538167), 104539121; choline/ethanolamine kinase: CHKA.
(2) Ethanolamine phosphate <=> CDP-ethanolamine. Reaction R02038. No gene is listed for this step.
(3) CDP-ethanolamine <=> Phosphatidylethanolamine. CDP-ethanolamine + 1,2-Diacyl-sn-glycerol <=> CMP + Phosphatidylethanolamine (R02057, EC 2.7.8.1). Catalysed by ethanolaminephosphotransferase: 104537405; choline/ethanolamine phosphotransferase: 104534848.

## Phosphatidylethanolamine (PE) biosynthesis, PA => PS => PE (module M00093, partly present)
(1) Phosphatidate <=> CDP-diacylglycerol. CTP + Phosphatidate <=> Diphosphate + CDP-diacylglycerol (R01799, EC 2.7.7.41). Catalysed by phosphatidate cytidylyltransferase: CDS2 (104534472), CDS1 (104541815).
(2) CDP-diacylglycerol <=> Phosphatidylserine. Reaction R01800. No gene is listed for this step.
(3) Phosphatidylserine <=> Phosphatidylethanolamine. Phosphatidylserine <=> Phosphatidylethanolamine + CO2 (R02055, EC 4.1.1.65). Catalysed by phosphatidylserine decarboxylase: PISD (104548360).

## Further reactions
* Obtusifoliol <=> 4alpha-Methyl-5alpha-ergosta-8,14,24(28)-trien-3beta-ol. Obtusifoliol + 3 [Reduced NADPH---hemoprotein reductase] + 3 Oxygen <=> 4alpha-Methyl-5alpha-ergosta-8,14,24(28)-trien-3beta-ol + Formate + 3 [Oxidized NADPH---hemoprotein reductase] + 4 H2O (R05731, EC 1.14.14.154). Catalysed by sterol 14alpha-demethylase: 104537988.
* Delta7-Avenasterol <=> 5-Dehydroavenasterol. Delta7-Avenasterol + 2 Ferrocytochrome b5 + Oxygen + 2 H+ <=> 5-Dehydroavenasterol + 2 Ferricytochrome b5 + 2 H2O (R07486, EC 1.14.19.20). Catalysed by Delta7-sterol 5-desaturase: SC5D.
* 5-Dehydroavenasterol <=> Isofucosterol (R07487, EC 1.3.1.21). Catalysed by 7-dehydrocholesterol reductase: DHCR7.
* Isofucosterol <=> beta-Sitosterol. Isofucosterol + NADPH + H+ <=> beta-Sitosterol + NADP+ (R07488, EC 1.3.1.-). Catalysed by Delta24-sterol reductase: DHCR24.
* Episterol <=> 5-Dehydroepisterol. Episterol + 2 Ferrocytochrome b5 + Oxygen + 2 H+ <=> 5-Dehydroepisterol + 2 Ferricytochrome b5 + 2 H2O (R07491, EC 1.14.19.20). Catalysed by Delta7-sterol 5-desaturase: SC5D.
* 5-Dehydroepisterol <=> 24-Methylenecholesterol (R07492, EC 1.3.1.21). Catalysed by 7-dehydrocholesterol reductase: DHCR7.
* 24-Methylenecholesterol <=> Campesterol. 24-Methylenecholesterol + NADPH + H+ <=> Campesterol + NADP+ (R07493, EC 1.3.1.-). Catalysed by Delta24-sterol reductase: DHCR24.
* (3S)-Citramalyl-CoA <=> Acetyl-CoA + Pyruvate (R00237, EC 4.1.3.25). Catalysed by (S)-citramalyl-CoA lyase: CLYBL (104538469).
* OPC8-CoA <=> trans-2-Enoyl-OPC8-CoA. OPC8-CoA + FAD <=> trans-2-Enoyl-OPC8-CoA + FADH2 (R07888, EC 1.3.3.6). Catalysed by acyl-CoA oxidase: ACOX3, ACOX1.
* 3-Oxo-OPC8-CoA <=> OPC6-CoA. OPC6-CoA + Acetyl-CoA <=> CoA + 3-Oxo-OPC8-CoA (R07891, EC 2.3.1.16). Catalysed by acetyl-CoA acyltransferase 1: ACAA1.
* OPC6-CoA <=> trans-2-Enoyl-OPC6-CoA. OPC6-CoA + FAD <=> trans-2-Enoyl-OPC6-CoA + FADH2 (R07892, EC 1.3.3.6). Catalysed by acyl-CoA oxidase: ACOX3, ACOX1.
* 3-Oxo-OPC6-CoA <=> OPC4-CoA. OPC4-CoA + Acetyl-CoA <=> CoA + 3-Oxo-OPC6-CoA (R07895, EC 2.3.1.16). Catalysed by acetyl-CoA acyltransferase 1: ACAA1.
* OPC4-CoA <=> trans-2-Enoyl-OPC4-CoA. OPC4-CoA + FAD <=> trans-2-Enoyl-OPC4-CoA + FADH2 (R07896, EC 1.3.3.6). Catalysed by acyl-CoA oxidase: ACOX3, ACOX1.
* 3-Oxo-OPC4-CoA <=> (+)-7-Isojasmonic acid CoA. (+)-7-Isojasmonic acid CoA + Acetyl-CoA <=> CoA + 3-Oxo-OPC4-CoA (R07899, EC 2.3.1.16). Catalysed by acetyl-CoA acyltransferase 1: ACAA1.
* Citrate <=> Acetyl-CoA. ATP + Citrate + CoA <=> ADP + Orthophosphate + Acetyl-CoA + Oxaloacetate (R00352, EC 2.3.3.8). Catalysed by ATP citrate (pro-S)-lyase: ACLY (104540043).
* (2S)-Ethylmalonyl-CoA <=> (2R)-Ethylmalonyl-CoA (R09979, EC 5.1.99.1). Catalysed by methylmalonyl-CoA/ethylmalonyl-CoA epimerase: MCEE.
* 2-Oxoglutarate <=> L-Glutamate. L-Glutamate + NADP+ + H2O <=> 2-Oxoglutarate + Ammonia + NADPH + H+ (R00248, EC 1.4.1.3). Catalysed by glutamate dehydrogenase (NAD(P)+): GLUD1 (104541759).
* D-Erythrose 4-phosphate + Glycerone phosphate <=> Sedoheptulose 1,7-bisphosphate. Sedoheptulose 1,7-bisphosphate <=> Glycerone phosphate + D-Erythrose 4-phosphate (R01829, EC 4.1.2.13). Catalysed by fructose-bisphosphate aldolase, class I: ALDOC, ALDOB.
* 3-Methyl-2-oxobutanoic acid <=> L-Valine. L-Valine + 2-Oxoglutarate <=> 3-Methyl-2-oxobutanoic acid + L-Glutamate (R01214, EC 2.6.1.42). Catalysed by branched-chain amino acid aminotransferase: BCAT1.
* (S)-3-Methyl-2-oxopentanoic acid <=> L-Isoleucine. L-Isoleucine + 2-Oxoglutarate <=> (S)-3-Methyl-2-oxopentanoic acid + L-Glutamate (R02199, EC 2.6.1.42). Catalysed by branched-chain amino acid aminotransferase: BCAT1.
* D-Glycerate <=> 2-Phospho-D-glycerate. D-Glycerate + ATP <=> 2-Phospho-D-glycerate + ADP (R08572, EC 2.7.1.165). Catalysed by glycerate 2-kinase: GLYCTK (104537386).
* Malonyl-[acp] methyl ester <=> 3-Ketoglutaryl-[acp] methyl ester. Malonyl-[acp] methyl ester + Malonyl-[acyl-carrier protein] <=> 3-Ketoglutaryl-[acp] methyl ester + CO2 + Acyl-carrier protein (R10115, EC 2.3.1.179). Catalysed by 3-oxoacyl-[acyl-carrier-protein] synthase II: OXSM.
* Glutaryl-[acp] methyl ester <=> 3-Ketopimeloyl-[acp] methyl ester. Glutaryl-[acp] methyl ester + Malonyl-[acyl-carrier protein] <=> 3-Ketopimeloyl-[acp] methyl ester + CO2 + Acyl-carrier protein (R10119, EC 2.3.1.179). Catalysed by 3-oxoacyl-[acyl-carrier-protein] synthase II: OXSM.
* alpha-D-Sedoheptulopyranose 7-phosphate <=> 2-epi-5-epi-Valiolone. alpha-D-Sedoheptulopyranose 7-phosphate <=> 2-epi-5-epi-Valiolone + Orthophosphate (R10937, EC 4.2.3.152). Catalysed by 2-epi-5-epi-valiolone synthase: 104544300.
* Dodecanoyl-[acyl-carrier protein] <=> Dodecanoic acid. Dodecanoyl-[acyl-carrier protein] + H2O <=> Acyl-carrier protein + Dodecanoic acid (R04014, EC 3.1.2.21). Catalysed by medium-chain acyl-[acyl-carrier-protein] hydrolase: OLAH (104533426).
* Uridine <=> alpha-D-Ribose 1-phosphate. Uridine + Orthophosphate <=> Uracil + alpha-D-Ribose 1-phosphate (R01876, EC 2.4.2.3). Catalysed by uridine phosphorylase: UPP1 (104536858), 104537302.
* Riboflavin <=> FMN. ATP + Riboflavin <=> ADP + FMN (R00549, EC 2.7.1.26). Catalysed by riboflavin kinase: 104534925, 104537837.
* 5-Methoxy-2-methyl-3-(all-trans-polyprenyl)benzene-1,4-diol <=> 3-Demethylubiquinol. 5-Methoxy-2-methyl-3-(all-trans-polyprenyl)benzene-1,4-diol + Reduced acceptor + Oxygen <=> 3-Demethylubiquinol + Acceptor + H2O (R12067, EC 1.14.99.60). Catalysed by 3-demethoxyubiquinol 3-hydroxylase: COQ7.
* L-Cystathionine <=> L-Homocysteine. L-Cystathionine + H2O <=> L-Homocysteine + Ammonia + Pyruvate (R01286, EC 4.4.1.13). Catalysed by kynurenine---oxoglutarate transaminase / cysteine-S-conjugate beta-lyase / glutamine---phenylpyruvate transaminase: KYAT3 (104539140), KYAT1 (104548476).
* L-Homocysteine <=> L-Methionine. 5-Methyltetrahydrofolate + L-Homocysteine <=> Tetrahydrofolate + L-Methionine (R00946, EC 2.1.1.13). Catalysed by 5-methyltetrahydrofolate--homocysteine methyltransferase: MTR (104544967).
* Cob(II)yrinate a,c diamide <=> Adenosyl cobyrinate a,c diamide. 2 ATP + 2 Cob(II)yrinate a,c diamide + [Reduced NADPH---hemoprotein reductase] <=> 2 Triphosphate + 2 Adenosyl cobyrinate a,c diamide + [Oxidized NADPH---hemoprotein reductase] (R12184, EC 2.5.1.17). Catalysed by cob(I)alamin adenosyltransferase: MMAB (104540855).
* 5-Carboxy-2-pentenoyl-CoA <=> (3S)-3-Hydroxyadipyl-CoA. 5-Carboxy-2-pentenoyl-CoA + H2O <=> (3S)-3-Hydroxyadipyl-CoA (R06942, EC 4.2.1.17). Catalysed by enoyl-CoA hydratase: ECHS1; enoyl-CoA hydratase / 3-hydroxyacyl-CoA dehydrogenase / 3,2-trans-enoyl-CoA isomerase: EHHADH; enoyl-CoA hydratase / long-chain 3-hydroxyacyl-CoA dehydrogenase: HADHA.
* (3S)-3-Hydroxyadipyl-CoA <=> 3-Oxoadipyl-CoA. (3S)-3-Hydroxyadipyl-CoA + NAD+ <=> 3-Oxoadipyl-CoA + NADH + H+ (R06941, EC 1.1.1.35). Catalysed by 3-hydroxyacyl-CoA dehydrogenase: HADH; enoyl-CoA hydratase / 3-hydroxyacyl-CoA dehydrogenase / 3,2-trans-enoyl-CoA isomerase: EHHADH.
* Coproporphyrin III <=> Fe-coproporphyrin III. Fe-coproporphyrin III + 2 H+ <=> Coproporphyrin III + Fe2+ (R11329, EC 4.99.1.9). Catalysed by protoporphyrin/coproporphyrin ferrochelatase: FECH.
* D-Fructose 6-phosphate <=> D-Mannose 6-phosphate. D-Mannose 6-phosphate <=> D-Fructose 6-phosphate (R00772, EC 5.3.1.8). Catalysed by mannose-6-phosphate isomerase: MPI (104546964).
* Oxaloacetate <=> L-Aspartate. L-Aspartate + 2-Oxoglutarate <=> Oxaloacetate + L-Glutamate (R00355, EC 2.6.1.1). Catalysed by aspartate aminotransferase, cytoplasmic: GOT1.
* Pyruvate <=> L-Alanine. L-Alanine + 2-Oxoglutarate <=> Pyruvate + L-Glutamate (R00258, EC 2.6.1.2). Catalysed by alanine transaminase: GPT2 (104534627).
* Glycine <=> 5-Aminolevulinate. Succinyl-CoA + Glycine <=> 5-Aminolevulinate + CoA + CO2 (R00830, EC 2.3.1.37). Catalysed by 5-aminolevulinate synthase: ALAS1 (104543911).
* (R)-4'-Phosphopantothenoyl-L-cysteine <=> Pantetheine 4'-phosphate. (R)-4'-Phosphopantothenoyl-L-cysteine <=> Pantetheine 4'-phosphate + CO2 (R03269, EC 4.1.1.36). Catalysed by phosphopantothenoylcysteine decarboxylase: PPCDC (104534885).
* Pantetheine 4'-phosphate <=> Dephospho-CoA. ATP + Pantetheine 4'-phosphate <=> Diphosphate + Dephospho-CoA (R03035, EC 2.7.7.3). Catalysed by phosphopantetheine adenylyltransferase / dephospho-CoA kinase: COASY (104546991).
* 7,8-Dihydroneopterin 3'-triphosphate <=> 6-Carboxy-5,6,7,8-tetrahydropterin. 7,8-Dihydroneopterin 3'-triphosphate + H2O <=> 6-Carboxy-5,6,7,8-tetrahydropterin + Acetaldehyde + Triphosphate (R09959, EC 4.1.2.50). Catalysed by 6-pyruvoyltetrahydropterin/6-carboxytetrahydropterin synthase: PTS.
* Acetate <=> Acetyl-CoA. ATP + Acetate + CoA <=> AMP + Diphosphate + Acetyl-CoA (R00235, EC 6.2.1.1). Catalysed by acetyl-CoA synthetase: 104537844, ACSS2 (104545670), ACSS1 (104545674).
* 2-Oxo-3-hydroxy-4-phosphobutanoate <=> O-Phospho-4-hydroxy-L-threonine. O-Phospho-4-hydroxy-L-threonine + 2-Oxoglutarate <=> 2-Oxo-3-hydroxy-4-phosphobutanoate + L-Glutamate (R05085, EC 2.6.1.52). Catalysed by phosphoserine aminotransferase: PSAT1.
* Thiamin monophosphate <=> Thiamine. Thiamin monophosphate + H2O <=> Thiamine + Orthophosphate (R02135, EC 3.1.3.1, 3.1.3.2). Catalysed by alkaline phosphatase: ALPI, ALPL; low molecular weight phosphotyrosine protein phosphatase: ACP1 (104534755).
* Thiamine <=> Thiamin diphosphate. ATP + Thiamine <=> AMP + Thiamin diphosphate (R00619, EC 2.7.6.2). Catalysed by thiamine pyrophosphokinase: TPK1 (104537929).
* L-Tryptophan <=> Tryptamine. L-Tryptophan <=> Tryptamine + CO2 (R00685, EC 4.1.1.105, 4.1.1.28). Catalysed by aromatic-L-amino-acid/L-tryptophan decarboxylase: DDC.
* 2-trans,6-trans-Farnesal <=> Farnesoic acid. 2-trans,6-trans-Farnesal + NAD+ + H2O <=> Farnesoic acid + NADH + H+ (R08146, EC 1.2.1.3). Catalysed by aldehyde dehydrogenase (NAD+): ALDH2, ALDH3A2.
* (S)-Dihydroorotate <=> Orotate. (S)-Dihydroorotate + Quinone <=> Orotate + Hydroquinone (R01868, EC 1.3.5.2). Catalysed by dihydroorotate dehydrogenase: DHODH (104538392).
* Orotate + 5-Phospho-alpha-D-ribose 1-diphosphate <=> Orotidine 5'-phosphate. Orotidine 5'-phosphate + Diphosphate <=> Orotate + 5-Phospho-alpha-D-ribose 1-diphosphate (R01870, EC 2.4.2.10). Catalysed by uridine monophosphate synthetase: UMPS (104541365).
* Orotidine 5'-phosphate <=> UMP. Orotidine 5'-phosphate <=> UMP + CO2 (R00965, EC 4.1.1.23). Catalysed by uridine monophosphate synthetase: UMPS.
* Urate <=> 5-Hydroxyisourate. Urate + Oxygen + H2O <=> 5-Hydroxyisourate + Hydrogen peroxide (R02106, EC 1.7.3.3). Catalysed by urate oxidase: 104545040.
* L-Threonine <=> 2-Oxobutanoate. L-Threonine <=> 2-Oxobutanoate + Ammonia (R00996, EC 4.3.1.19). Catalysed by threonine dehydratase: 104538993; L-serine/L-threonine ammonia-lyase: SDSL.
* L-Tyrosine <=> Tyramine. L-Tyrosine <=> Tyramine + CO2 (R00736, EC 4.1.1.28). Catalysed by aromatic-L-amino-acid/L-tryptophan decarboxylase: DDC.
* Ammonia <=> L-Glutamine. ATP + L-Glutamate + Ammonia <=> ADP + Orthophosphate + L-Glutamine (R00253, EC 6.3.1.2). Catalysed by glutamine synthetase: GLUL (104539967), 104546094.
* (2R)-3-Sulfolactate <=> 3-Sulfopyruvate. (2R)-3-Sulfolactate + NAD+ <=> 3-Sulfopyruvate + NADH + H+ (R07136, EC 1.1.1.37). Catalysed by malate dehydrogenase: MDH1; malate dehydrogenase: MDH2.
* N-Acetylornithine <=> L-Ornithine. N-Acetylornithine + H2O <=> Acetate + L-Ornithine (R00669, EC 3.5.1.14). Catalysed by aminoacylase: ACY1 (104537283).
* L-Aspartate <=> beta-Alanine. L-Aspartate <=> beta-Alanine + CO2 (R00489, EC 4.1.1.11, 4.1.1.15). Catalysed by glutamate decarboxylase: GAD2, GAD1; sulfinoalanine decarboxylase / aspartate 1-decarboxylase: GADL1 (104545181).
* Pantothenate <=> D-4'-Phosphopantothenate. ATP + Pantothenate <=> ADP + D-4'-Phosphopantothenate (R03018, EC 2.7.1.33). Catalysed by type II pantothenate kinase: 104535135, PANK3 (104537907), PANK1 (104547165).
* Dephospho-CoA <=> CoA. ATP + Dephospho-CoA <=> ADP + CoA (R00130, EC 2.7.1.24). Catalysed by phosphopantetheine adenylyltransferase / dephospho-CoA kinase: COASY.
* (GlcNAc)2 (Man)9 (Asn)1 <=> (GlcNAc)2 (Man)8 (Asn)1. H2O + G00011 <=> D-Mannose + G10694 (R06722, EC 3.2.1.209). Catalysed by endoplasmic reticulum Man9GlcNAc2 1,2-alpha-mannosidase: MAN1B1 (104547182).
* (GlcNAc)2 (Man)8 (Asn)1 <=> (GlcNAc)2 (Man)5 (Asn)1. G10694 + 3 H2O <=> G00012 + 3 D-Mannose (R12479, EC 3.2.1.113). Catalysed by mannosyl-oligosaccharide alpha-1,2-mannosidase: 104538291, MAN1C1 (104547657).
* Acetoacetate <=> (R)-3-Hydroxybutanoate. (R)-3-Hydroxybutanoate + NAD+ <=> Acetoacetate + NADH + H+ (R01361, EC 1.1.1.30). Catalysed by 3-hydroxybutyrate dehydrogenase: 104540905, BDH1 (104547992).
* Spermine <=> 3-Aminopropanal. Spermine + Oxygen + H2O <=> Spermidine + 3-Aminopropanal + Hydrogen peroxide (R09076, EC 1.5.3.16). Catalysed by spermine oxidase: SMOX (104541543).
* 3-Aminopropanal <=> beta-Alanine. 3-Aminopropanal + NAD+ + H2O <=> beta-Alanine + NADH + H+ (R00904, EC 1.2.1.3, 1.2.1.5). Catalysed by aldehyde dehydrogenase (NAD+): ALDH2, ALDH3A2; aldehyde dehydrogenase (NAD(P)+): 104548127, 104548128; aldehyde dehydrogenase family 9 member A1: ALDH9A1; aldehyde dehydrogenase family 7 member A1: ALDH7A1.
* dTDP-glucose <=> dTDP-4-oxo-6-deoxy-D-glucose. dTDP-glucose <=> dTDP-4-oxo-6-deoxy-D-glucose + H2O (R06513, EC 4.2.1.46). Catalysed by dTDP-glucose 4,6-dehydratase: TGDS (104542621).
* N-Acetyl-alpha-D-galactosamine 1-phosphate <=> UDP-N-acetyl-D-galactosamine. UTP + N-Acetyl-alpha-D-galactosamine 1-phosphate <=> Diphosphate + UDP-N-acetyl-D-galactosamine (R10183, EC 2.7.7.83). Catalysed by UDP-N-acetylglucosamine/UDP-N-acetylgalactosamine diphosphorylase: UAP1, UAP1L1.
* S-Adenosyl-L-homocysteine <=> L-Homocysteine. S-Adenosyl-L-homocysteine + H2O <=> Adenosine + L-Homocysteine (R00192, EC 3.13.2.1). Catalysed by adenosylhomocysteinase: AHCY (104533504), AHCYL1 (104546133).
* Glycerone <=> Glycerone phosphate. ATP + Glycerone <=> ADP + Glycerone phosphate (R01011, EC 2.7.1.29). Catalysed by triose/dihydroxyacetone kinase / FAD-AMP lyase (cyclizing): TKFC (104539804).
* L-Arginine <=> Agmatine. L-Arginine <=> Agmatine + CO2 (R00566, EC 4.1.1.19). Catalysed by arginine decarboxylase: AZIN2 (104544167).
* Sulfate <=> Adenylyl sulfate. ATP + Sulfate <=> Diphosphate + Adenylyl sulfate (R00529, EC 2.7.7.4). Catalysed by 3'-phosphoadenosine 5'-phosphosulfate synthase: PAPSS2 (104538608), PAPSS1 (104545626).
* Adenylyl sulfate <=> 3'-Phosphoadenylyl sulfate. ATP + Adenylyl sulfate <=> ADP + 3'-Phosphoadenylyl sulfate (R00509, EC 2.7.1.25). Catalysed by 3'-phosphoadenosine 5'-phosphosulfate synthase: PAPSS2, PAPSS1.
* Dihydrolipoylprotein <=> Lipoylprotein. Dihydrolipoylprotein + NAD+ <=> Lipoylprotein + NADH + H+ (R03815, EC 1.8.1.4). Catalysed by dihydrolipoyl dehydrogenase: DLD.
* 2,5-Dioxopentanoate <=> 2-Oxoglutarate. 2,5-Dioxopentanoate + NADP+ + H2O <=> 2-Oxoglutarate + NADPH + H+ (R00264, EC 1.2.1.3). Catalysed by aldehyde dehydrogenase (NAD+): ALDH2, ALDH3A2.
* Phenylpyruvate <=> L-Phenylalanine. L-Phenylalanine + 2-Oxoglutarate <=> Phenylpyruvate + L-Glutamate (R00694, EC 2.6.1.1, 2.6.1.5). Catalysed by tyrosine aminotransferase: TAT; aspartate aminotransferase, cytoplasmic: GOT1.
* Vitamin D3 <=> Calcidiol. Calcidiol + [Oxidized NADPH---hemoprotein reductase] + H2O <=> Vitamin D3 + [Reduced NADPH---hemoprotein reductase] + Oxygen (R03611, EC 1.14.14.24). Catalysed by vitamin D 25-hydroxylase: 104542598.
* alpha-D-Glucose 6-phosphate <=> D-Glucose 1-phosphate. D-Glucose 1-phosphate <=> alpha-D-Glucose 6-phosphate (R00959, EC 5.4.2.2). Catalysed by phosphoglucomutase: PGM1; phosphoglucomutase / phosphopentomutase: PGM2 (104534056).
* Dihydrolipoylprotein <=> Enzyme N6-(dihydrolipoyl)lysine. Dihydrolipoylprotein + Lipoyl-carrier protein E2 <=> Glycine cleavage system H + Enzyme N6-(dihydrolipoyl)lysine (R12432, EC 2.3.1.204). Catalysed by lipoyltransferase 1: LIPT1.
* L-Glutamate 5-semialdehyde <=> L-Glutamate. L-Glutamate 5-semialdehyde + NADP+ + H2O <=> L-Glutamate + NADPH + H+ (R13148, EC 1.2.1.88). Catalysed by 1-pyrroline-5-carboxylate dehydrogenase: ALDH4A1 (104545449).
* 3-Deoxy-D-glycero-D-galacto-non-2-ulopyranosonate <=> CMP-3-deoxy-D-glycero-D-galacto-non-2-ulopyranosonate. CTP + 3-Deoxy-D-glycero-D-galacto-non-2-ulopyranosonate <=> Diphosphate + CMP-3-deoxy-D-glycero-D-galacto-non-2-ulopyranosonate (R11441, EC 2.7.7.92). Catalysed by N-acylneuraminate/3-deoxy-D-glycero-D-galacto-nononate cytidylyltransferase: CMAS.
* UDP-glucuronate <=> UDP-D-xylose. UDP-glucuronate <=> UDP-D-xylose + CO2 (R01384, EC 4.1.1.35). Catalysed by UDP-glucuronate decarboxylase: UXS1 (104534521).
* Sphingosine 1-phosphate <=> Ethanolamine phosphate. Sphingosine 1-phosphate <=> Ethanolamine phosphate + Hexadecenal (R06516, EC 4.1.2.27). Catalysed by sphinganine-1-phosphate aldolase: SGPL1 (104548060).
* Lc3Cer <=> Paragloboside. UDP-D-galactose + Lc3Cer <=> UDP + Paragloboside (R05977, EC 2.4.1.275, 2.4.1.-). Catalysed by beta-1,4-galactosyltransferase 1: 104538516; beta-1,4-galactosyltransferase 2: B4GALT2; beta-1,4-galactosyltransferase 3: B4GALT3; beta-1,4-galactosyltransferase 4: B4GALT4 (104545693).
* GDP-4-dehydro-6-deoxy-D-mannose <=> GDP-L-fucose. GDP-L-fucose + NADP+ <=> GDP-4-dehydro-6-deoxy-D-mannose + NADPH + H+ (R05692, EC 1.1.1.271). Catalysed by GDP-L-fucose synthase: GFUS (104536622).
* L-Fucose 1-phosphate <=> GDP-L-fucose. GTP + L-Fucose 1-phosphate <=> Diphosphate + GDP-L-fucose (R01951, EC 2.7.7.30). Catalysed by fucose-1-phosphate guanylyltransferase: FPGT (104541576).
* Hexadecanoic acid <=> Palmitoyl-CoA. ATP + Hexadecanoic acid + CoA <=> AMP + Palmitoyl-CoA + Diphosphate (R01280, EC 6.2.1.3). Catalysed by long-chain-fatty-acid---CoA ligase: ACSL3 (104534124), ACSL6 (104539760), ACSL1 (104545926), ACSL5 (104547521), 104547707; long-chain-fatty-acid---CoA ligase: ACSBG1 (104534503), ACSBG2 (104543733).
* Ubiquinone + NADH + H+ => Ubiquinol + NAD+. Ubiquinone + NADH + H+ + 4 H+ <=> Ubiquinol + NAD+ + 4 H+ (R11945, EC 7.1.1.2). Catalysed by NADH dehydrogenase (ubiquinone) Fe-S protein 1: NDUFS1 (104533897); NADH dehydrogenase (ubiquinone) Fe-S protein 3: NDUFS3 (104540024); NADH dehydrogenase (ubiquinone) Fe-S protein 7: NDUFS7 (104535815); NADH dehydrogenase (ubiquinone) Fe-S protein 8: NDUFS8 (104534165); NADH dehydrogenase (ubiquinone) flavoprotein 1: NDUFV1 (104539133); NADH dehydrogenase (ubiquinone) flavoprotein 2: NDUFV2 (104539273).
* Ubiquinone + Succinate <=> Ubiquinol + Fumarate (R13223, EC 1.3.5.1). Catalysed by succinate dehydrogenase (ubiquinone) flavoprotein subunit: SDHA; succinate dehydrogenase (ubiquinone) iron-sulfur subunit: SDHB.
* D-Ribose 5-phosphate <=> 5-Phospho-alpha-D-ribose 1-diphosphate. ATP + D-Ribose 5-phosphate <=> AMP + 5-Phospho-alpha-D-ribose 1-diphosphate (R01049, EC 2.7.6.1). Catalysed by ribose-phosphate pyrophosphokinase: 104546009, 104546732.
* (Glc)3 (GlcNAc)2 (Man)9 (PP-Dol)1 + Protein asparagine <=> Dolichyl diphosphate + (Glc)3 (GlcNAc)2 (Man)9 (Asn)1. Protein asparagine + G00008 <=> Dolichyl diphosphate + G00009 (R05976, EC 2.4.99.18). Catalysed by dolichyl-diphosphooligosaccharide---protein glycosyltransferase: STT3B (104537255), STT3A (104545830); dolichyl-diphosphooligosaccharide---protein glycosyltransferase subunit 1 (ribophorin I): RPN1 (104537964); dolichyl-diphosphooligosaccharide---protein glycosyltransferase subunit 2 (ribophorin II): RPN2 (104538787); dolichyl-diphosphooligosaccharide---protein glycosyltransferase subunit DAD1/OST2: DAD1 (104536728); dolichyl-diphosphooligosaccharide---protein glycosyltransferase subunit DDOST/WBP1: DDOST (104547840).
* ADP + Orthophosphate <=> ATP + H2O. ATP + H2O <=> ADP + Orthophosphate (R00086, EC 3.6.1.15, 3.6.1.5, 3.6.1.-). Catalysed by adenosinetriphosphatase: 104542003; apyrase: 104533508, ENTPD3 (104534310), 104546651, ENTPD1 (104547397); nucleoside-triphosphatase: NTPCR (104543238).
* Malonyl-[acyl-carrier protein] + Hexadecanoyl-[acp] <=> 3-Oxostearoyl-[acp]. Hexadecanoyl-[acp] + Malonyl-[acyl-carrier protein] <=> 3-Oxostearoyl-[acp] + Acyl-carrier protein + CO2 (R07762, EC 2.3.1.179, 2.3.1.199). Catalysed by 3-oxoacyl-[acyl-carrier-protein] synthase II: OXSM; elongation of very long chain fatty acids protein 6: ELOVL6 (104538738).
* Octanoyl-[acp] <=> Octanoic acid. Octanoyl-[acp] + H2O <=> Acyl-carrier protein + Octanoic acid (R08157, EC 3.1.2.21). Catalysed by medium-chain acyl-[acyl-carrier-protein] hydrolase: OLAH.
* Decanoyl-[acp] <=> Decanoic acid. Decanoyl-[acp] + H2O <=> Acyl-carrier protein + Decanoic acid (R08158, EC 3.1.2.21). Catalysed by medium-chain acyl-[acyl-carrier-protein] hydrolase: OLAH.
* Tetradecanoyl-[acp] <=> Tetradecanoic acid. Tetradecanoyl-[acp] + H2O <=> Acyl-carrier protein + Tetradecanoic acid (R08159, EC 3.1.2.14). Catalysed by fatty acid synthase, animal type: FASN.
* Hexadecanoyl-[acp] <=> Hexadecanoic acid. Hexadecanoyl-[acp] + H2O <=> Acyl-carrier protein + Hexadecanoic acid (R01706, EC 2.3.1.85). Catalysed by fatty acid synthase, animal type: FASN.
* Hexadecanoic acid <=> Palmitoyl-CoA. Palmitoyl-CoA + H2O <=> CoA + Hexadecanoic acid (R01274, EC 3.1.2.2, 3.1.2.22). Catalysed by acyl-coenzyme A thioesterase 1/2/4: 104533630, 104544825, 104548611; palmitoyl-protein thioesterase: PPT1 (104536534); acyl-coenzyme A thioesterase 7: ACOT7 (104545849).
* Links Retinyl palmitate and Hexadecanoic acid + Retinol. Retinyl palmitate + H2O <=> Retinol + Hexadecanoic acid (R02368, EC 3.1.1.-). Catalysed by patatin-like phospholipase domain-containing protein 4: 104545414.
* Retinol <=> Retinal. Retinol + NAD+ <=> Retinal + NADH + H+ (R02124, EC 1.1.1.1, 1.1.1.105). Catalysed by S-(hydroxymethyl)glutathione dehydrogenase / alcohol dehydrogenase: ADH5 (104534773); retinol dehydrogenase 16: 104546114; alcohol dehydrogenase 1/7: 104543141; all-trans-retinol dehydrogenase (NAD+): SDR16C5 (104546021), 104546022; dehydrogenase/reductase SDR family member 7C: DHRS7C (104537557).
* Retinal <=> beta-Carotene. beta-Carotene + Oxygen <=> 2 Retinal (R00032, EC 1.13.11.63). Catalysed by beta-carotene 15,15'-dioxygenase: BCO1 (104534068).
* Retinal <=> Retinoate. Retinal + NAD+ + H2O <=> Retinoate + NADH + H+ (R02123, EC 1.2.1.36). Catalysed by retinal dehydrogenase: ALDH1A2 (104538991), 104546486.
* Retinoate <=> all-trans-4-Hydroxyretinoic acid. Retinoate + [Reduced NADPH---hemoprotein reductase] + Oxygen <=> all-trans-4-Hydroxyretinoic acid + [Oxidized NADPH---hemoprotein reductase] + H2O (R08392, EC 1.14.14.1, 1.14.14.-). Catalysed by cytochrome P450 family 2 subfamily C: 104534424; cytochrome P450 family 2 subfamily W1: 104545852, 104545854; cytochrome P450 family 3 subfamily A: 104537429, 104537430; cytochrome P450 family 26 subfamily A: 104537898; cytochrome P450 family 26 subfamily C: 104540894.
* Retinal <=> Retinoate. Retinal + Oxygen + H2O <=> Retinoate + Hydrogen peroxide (R02125, EC 1.2.3.1). Catalysed by aldehyde oxidase: AOX1 (104533676).
* Links Retinyl ester and 11-cis-Retinol. Retinyl ester + H2O <=> 11-cis-Retinol + Fatty acid (R08388, EC 3.1.1.64). Catalysed by retinoid isomerohydrolase / lutein isomerase: RPE65 (104537000).
